Cardiolipin Biosynthesis CL(i-14:0/17:0/17:0/21:0) (PW239132)

Organism: Homo sapiens
Category: Metabolic

Summary:
Cardiolipin (CL) is an important component of the inner mitochondrial membrane where it constitutes about 20% of the total lipid composition. It is essential for the optimal function of numerous enzymes that are involved in mitochondrial energy metabolism (Wikipedia). Cardiolipin biosynthesis occurs mainly in the mitochondria, but there also exists an alternative synthesis route for CDP-diacylglycerol that takes place in the endoplasmic reticulum. This second route may supplement this pathway. All membrane-localized enzymes are coloured dark green in the image. First, dihydroxyacetone phosphate (or glycerone phosphate) from glycolysis is used by the cytosolic enzyme glycerol-3-phosphate dehydrogenase [NAD(+)] to synthesize sn-glycerol 3-phosphate. Second, the mitochondrial outer membrane enzyme glycerol-3-phosphate acyltransferase esterifies an acyl-group to the sn-1 position of sn-glycerol 3-phosphate to form 1-acyl-sn-glycerol 3-phosphate (lysophosphatidic acid or LPA). Third, the enzyme 1-acyl-sn-glycerol-3-phosphate acyltransferase converts LPA into phosphatidic acid (PA or 1,2-diacyl-sn-glycerol 3-phosphate) by esterifying an acyl-group to the sn-2 position of the glycerol backbone. PA is then transferred to the inner mitochondrial membrane to continue cardiolipin synthesis. Fourth, magnesium-dependent phosphatidate cytidylyltransferase catalyzes the conversion of PA into CDP-diacylglycerol. Fifth, CDP-diacylglycerol--glycerol-3-phosphate 3-phosphatidyltransferase synthesizes phosphatidylglycerophosphate (PGP). Sixth, phosphatidylglycerophosphatase and protein-tyrosine phosphatase dephosphorylates PGP to form phosphatidylglycerol (PG). Last, cardiolipin synthase catalyzes the synthesis of cardiolipin by transferring a phosphatidyl group from a second CDP-diacylglycerol to PG. It requires a divalent metal cation cofactor.

Reactions among these elements:
1. Dihydroxyacetone phosphate + NADH => Glycerol 3-phosphate + NAD; catalyst: Glycerol-3-phosphate dehydrogenase [NAD(+)], cytoplasmic (GPD1)
2. Isotetradecanoyl-CoA + Glycerol 3-phosphate => Coenzyme A + LysoPA(i-14:0/0:0); catalyst: Glycerol-3-phosphate acyltransferase (GPAM)

Proteins:
Glycerol-3-phosphate dehydrogenase [NAD(+)], cytoplasmic (GPD1, P21695); 1-Acyl-sn-glycerol-3-phosphate acyltransferase epsilon (AGPAT5, Q9NUQ2); Phosphatidate cytidylyltransferase 2 (CDS2, O95674); CDP-diacylglycerol--glycerol-3-phosphate 3-phosphatidyltransferase, mitochondrial (PGS1, Q32NB8); Phosphatidylglycerophosphatase and protein-tyrosine phosphatase 1 (PTPMT1, Q8WUK0); Cardiolipin synthase (CRLS1, Q9UJA2); Glycerol-3-phosphate acyltransferase

Genes in the diagram:
GPAM

Metabolites:
Coenzyme A; Cytidine monophosphate; Cytidine triphosphate; Dihydroxyacetone phosphate; Glycerol 3-phosphate; Heptadecanoyl-CoA; Hydrogen Ion; Isotetradecanoyl-CoA; LysoPA(i-14:0/0:0); NAD; NADH; PG(16:0/16:0); Phosphate; Pyrophosphate; Water

References:
PMID 16678169, PMID 21173190, PMID 22409430, PMID 18238778